One subsystem of 674529.279 (emmamglass/ProbioticsAndWomensHealth), a genome-scale metabolic model of Bacteroides faecis: 38 reactions.
The model file names no subsystems; reactions are grouped by the subsystem or pathway that their identifiers have in BiGG, VMH, KEGG or MetaCyc, so a group may be only a fragment of its pathway.

- L-Tryptophan [extracellular] <-> L-Tryptophan [cytosol]. tryptophan uptake, no gene assigned.
- 2 H+ [extracellular] + 2 L-Histidine [extracellular] <-> 2 H+ [cytosol] + 2 L-Histidine [cytosol]. Cotransport of L-histidine and H+, no gene assigned.
- Mg [extracellular] <-> Mg [cytosol]. magnesium transport in/out via permease (no H+) (EC 1.A.35.-.-), no gene assigned.
- Inosine [extracellular] <-> Inosine [cytosol]. inosine transport via diffusion (extracellular to periplasm), no gene assigned.
- K+ [extracellular] <-> K+ [cytosol]. Potassium uptake (EC 1.A.1.-.-), no gene assigned.
- 2 L-Phenylalanine [extracellular] + 2 H+ [extracellular] <-> 2 L-Phenylalanine [cytosol] + 2 H+ [cytosol]. Cotransport of L-phenylalanine and H+, no gene assigned.
- Nicotinamide [extracellular] <-> Nicotinamide [cytosol]. Nicotinamide acid uptake, no gene assigned.
- BIOT [extracellular] <-> BIOT [cytosol]. TRANS-RXN0-240.cp, no gene assigned.
- 2 Cl- [extracellular] + H+ [extracellular] <-> H+ [cytosol] + 2 Cl- [cytosol]. Chloride/Proton Antiport, no gene assigned.
- Deoxyuridine [extracellular] <-> Deoxyuridine [cytosol]. deoxyuridine transport via diffusion (extracellular to periplasm), no gene assigned.
- Thiamin [extracellular] <-> Thiamin [cytosol]. Thiamine transport via diffusion (extracellular to periplasm), no gene assigned.
- 2 NADPH [cytosol] + O2 [cytosol] + 14 H+ [cytosol] -> 2 H2O [extracellular] + 2 NADP [cytosol] + 12 H+ [extracellular]. Light_rxn_1, no gene assigned.
- Folate [extracellular] <-> Folate [cytosol]. Folate Transport (Plasma Membrane), no gene assigned.
- Co2+ [extracellular] <-> Co2+ [cytosol]. cobalt (Co+2) transport via diffusion (extracellular to periplasm), no gene assigned.
- 2 H+ [extracellular] + 2 L-Leucine [extracellular] <-> 2 H+ [cytosol] + 2 L-Leucine [cytosol]. Cotransport of L-leucine and H+, no gene assigned.
- 3 Phosphate [extracellular] + 3 ADP [cytosol] + 14 H+ [extracellular] <-> 3 H2O [cytosol] + 3 ATP [cytosol] + 11 H+ [cytosol]. Light_rxn_2, no gene assigned.
- 2 L-Methionine [extracellular] + 2 H+ [extracellular] <-> 2 L-Methionine [cytosol] + 2 H+ [cytosol]. Cotransport of L-methionine and H+, no gene assigned.
- L-Proline [extracellular] <-> L-Proline [cytosol]. L-proline transport via diffusion (extracellular to periplasm), no gene assigned.
- Mn2+ [extracellular] <-> Mn2+ [cytosol]. manganese transport in via permease (no H+), no gene assigned.
- L-Tyrosine [extracellular] <-> L-Tyrosine [cytosol]. L-tyrosine transport via diffusion (extracellular to periplasm), no gene assigned.
- Allantoate [extracellular] <-> Allantoate [cytosol]. Allantoate permease, no gene assigned.
- Pyridoxol [extracellular] <-> Pyridoxol [cytosol]. TRANS-RXN0-205.cp, no gene assigned.
- Ca2+ [extracellular] <-> Ca2+ [cytosol]. calcium (Ca+2) transport via diffusion (extracellular to periplasm), no gene assigned.
- Riboflavin [extracellular] <-> Riboflavin [cytosol]. Riboflavin reversible mitochondrial transport, no gene assigned.
- 2 L-Alanine [extracellular] + 2 H+ [extracellular] <-> 2 L-Alanine [cytosol] + 2 H+ [cytosol]. Cotransport of L-alanine and H+, no gene assigned.
- L-Arginine [extracellular] + H2O [extracellular] + ATP [cytosol] -> ADP [cytosol] + Phosphate [cytosol] + L-Arginine [cytosol] + H+ [cytosol]. Atp Phosphohydrolase (Polar-Amino-Acid-Importing) (EC 3.6.3.21, 3.A.1.3.-), no gene assigned.
- L-Arginine [extracellular] + L-Glutamine [extracellular] <-> L-Arginine [cytosol] + L-Glutamine [cytosol]. sodium independent glutamine/arginine exchange, no gene assigned.
- L-Valine [extracellular] + H2O [extracellular] + ATP [cytosol] -> ADP [cytosol] + Phosphate [cytosol] + H+ [cytosol] + L-Valine [cytosol]. Nonpolar-Amino-Acid-Transporting Atpase (EC 3.6.3.22), no gene assigned.
- L-Threonine [extracellular] + H2O [extracellular] + ATP [cytosol] -> ADP [cytosol] + Phosphate [cytosol] + H+ [cytosol] + L-Threonine [cytosol]. Atp Phosphohydrolase (Polar-Amino-Acid-Importing) (EC 3.6.3.21), no gene assigned.
- L-Lysine [extracellular] + H2O [extracellular] + ATP [cytosol] -> ADP [cytosol] + Phosphate [cytosol] + L-Lysine [cytosol] + H+ [cytosol]. Atp Phosphohydrolase (Polar-Amino-Acid-Importing) (EC 3.6.3.21), no gene assigned.
- L-Isoleucine [extracellular] + H2O [extracellular] + ATP [cytosol] -> ADP [cytosol] + Phosphate [cytosol] + H+ [cytosol] + L-Isoleucine [cytosol]. Nonpolar-Amino-Acid-Transporting Atpase (EC 3.6.3.22), no gene assigned.
- H2O [extracellular] + ATP [cytosol] + L-Asparagine [extracellular] -> ADP [cytosol] + Phosphate [cytosol] + H+ [cytosol] + L-Asparagine [cytosol]. L-asparagine transport via ABC system (periplasm) (EC 3.6.3.21), no gene assigned.
- 2 H+ [extracellular] + 2 L-Cysteine [extracellular] <-> 2 H+ [cytosol] + 2 L-Cysteine [cytosol]. Cotransport of L-cysteine and H+, no gene assigned.
- 2 L-Serine [extracellular] + 2 H+ [extracellular] <-> 2 L-Serine [cytosol] + 2 H+ [cytosol]. Cotransport of L-serine and H+, no gene assigned.
- 10 Ubiquinone-8 [extracellular] + 10 NADH [cytosol] + 45 H+ [extracellular] <-> 10 Ubiquinol-8 [cytosol] + 10 NAD [cytosol] + 35 H+ [cytosol]. NADH dehydrogenase (ubiquinone-8 & 3.5 protons), no gene assigned.
- 2 Glycine [extracellular] + 2 H+ [extracellular] <-> 2 Glycine [cytosol] + 2 H+ [cytosol]. Cotransport of L-glycine and H+, no gene assigned.
- L-Glutamate [extracellular] + L-Aspartate [extracellular] <-> L-Glutamate [cytosol] + L-Aspartate [cytosol]. aspartate-glutamate peroxisomal shuttle, no gene assigned.
- H2O [extracellular] + D-Glucose [extracellular] + Ubiquinone-8 [extracellular] -> H+ [cytosol] + GLCN [cytosol] + Ubiquinol-8 [cytosol]. Glucose dehydrogenase (ubiquinone-8 as acceptor) (periplasm), no gene assigned.

Subsystem: Transport